Pathway: Riboflavin metabolism - Helicobacter pylori Shi470
KEGG pathway hps00740
Organism: Helicobacter pylori Shi470 (Prokaryotes > Bacteria > Campylobacterota > Helicobacter)
Genes are placed on KEGG's reference pathway by orthology. The organism may not use every step.
Class: Metabolism > Metabolism of cofactors and vitamins

## Riboflavin biosynthesis, plants and bacteria, GTP => riboflavin/FMN/FAD (module M00125, partly present)
Step 1: GTP => 2,5-Diamino-6-(5-phospho-D-ribosylamino)pyrimidin-4(3H)-one. GTP + 4 H2O <=> Formate + 2,5-Diamino-6-(5-phospho-D-ribosylamino)pyrimidin-4(3H)-one + 2 Orthophosphate (R00425, EC 3.5.4.25). Catalysed by GTP cyclohydrolase II: ribA (HPSH_02805); 3,4-dihydroxy 2-butanone 4-phosphate synthase / GTP cyclohydrolase II: HPSH_02795.
Step 2: 2,5-Diamino-6-(5-phospho-D-ribosylamino)pyrimidin-4(3H)-one => 5-Amino-6-(5'-phosphoribosylamino)uracil. 2,5-Diamino-6-(5-phospho-D-ribosylamino)pyrimidin-4(3H)-one + H2O <=> 5-Amino-6-(5'-phosphoribosylamino)uracil + Ammonia (R03459, EC 3.5.4.26). Catalysed by diaminohydroxyphosphoribosylaminopyrimidine deaminase / 5-amino-6-(5-phosphoribosylamino)uracil reductase: HPSH_07725.
Step 3: 5-Amino-6-(5'-phosphoribosylamino)uracil => 5-Amino-6-(5'-phospho-D-ribitylamino)uracil. 5-Amino-6-(5'-phospho-D-ribitylamino)uracil + NADP+ <=> 5-Amino-6-(5'-phosphoribosylamino)uracil + NADPH + H+ (R03458, EC 1.1.1.193). Catalysed by diaminohydroxyphosphoribosylaminopyrimidine deaminase / 5-amino-6-(5-phosphoribosylamino)uracil reductase: HPSH_07725.
Step 4: 5-Amino-6-(5'-phospho-D-ribitylamino)uracil => 5-Amino-6-(1-D-ribitylamino)uracil. Reaction R07280. No gene is listed for this step.
Step 5: New starting compound: D-Ribulose 5-phosphate => L-3,4-Dihydroxybutan-2-one 4-phosphate. D-Ribulose 5-phosphate <=> L-3,4-Dihydroxybutan-2-one 4-phosphate + Formate (R07281, EC 4.1.99.12). Catalysed by 3,4-dihydroxy 2-butanone 4-phosphate synthase / GTP cyclohydrolase II: HPSH_02795.
Step 6: 5-Amino-6-(1-D-ribitylamino)uracil + L-3,4-Dihydroxybutan-2-one 4-phosphate => 6,7-Dimethyl-8-(D-ribityl)lumazine. 5-Amino-6-(1-D-ribitylamino)uracil + L-3,4-Dihydroxybutan-2-one 4-phosphate <=> 6,7-Dimethyl-8-(D-ribityl)lumazine + 2 H2O + Orthophosphate (R04457, EC 2.5.1.78). Catalysed by 6,7-dimethyl-8-ribityllumazine synthase: ribH (HPSH_00010).
Step 7: 6,7-Dimethyl-8-(D-ribityl)lumazine => Riboflavin. 2 6,7-Dimethyl-8-(D-ribityl)lumazine <=> Riboflavin + 5-Amino-6-(1-D-ribitylamino)uracil (R00066, EC 2.5.1.9). Catalysed by riboflavin synthase: HPSH_08200.
Step 8: Riboflavin => FMN. ATP + Riboflavin <=> ADP + FMN (R00549, EC 2.7.1.26). Catalysed by riboflavin kinase / FMN adenylyltransferase: HPSH_01875.
Step 9: FMN => FAD. ATP + FMN <=> Diphosphate + FAD (R00161, EC 2.7.7.2). Catalysed by riboflavin kinase / FMN adenylyltransferase: HPSH_01875.

## Further reactions
  Dimethylallyl phosphate + Reduced FMN => Prenylated FMNH2. Dimethylallyl phosphate + Reduced FMN <=> Prenylated FMNH2 + Orthophosphate (R11225, EC 2.5.1.129). Catalysed by flavin prenyltransferase: HPSH_07560.
  Prenol => Dimethylallyl phosphate. Prenol + ATP <=> Dimethylallyl phosphate + ADP (R12897, EC 2.7.1.-). Catalysed by hydroxyethylthiazole kinase: HPSH_02575.
